Cysteine and methionine metabolism in Dysgonomonas mossii DSM 22836
Subsystem of 742767.3 (emmamglass/ProbioticsAndWomensHealth), a genome-scale metabolic model of Dysgonomonas mossii DSM 22836. It holds 21 reactions and 30 genes.
The model file names no subsystems; reactions are grouped by the subsystem or pathway that their identifiers have in BiGG, VMH, KEGG or MetaCyc, so a group may be only a fragment of its pathway.
The model names genes by KEGG entries, such as pact:CA264_12410. These are probably homologs, not this organism's own genes.

- Acetyl-CoA + L-Serine <=> CoA + O-Acetyl-L-serine in the cytosol. Serine Acetyltransferase (EC 2.3.1.30), encoded by pact:CA264_12410 or dys:G7050_16415 or pru:PRU_2687.
- H2S + O-Acetyl-L-serine => Acetate + L-Cysteine in the cytosol. Cysteine Synthase (EC 2.5.1.47, 2.5.1.65), encoded by pfla:Pflav_073950 or dys:G7050_08070 or dys:G7050_08075.
- Mercaptopyruvate + L-Glutamate <=> 2-Oxoglutarate + L-Cysteine in the cytosol. CGT (EC 2.6.1.1, 2.6.1.3), encoded by dys:G7050_14645 or dys:G7050_16325.
- L-Cysteate + 2-Oxoglutarate <=> 3-Sulfopyruvate + L-Glutamate in the cytosol. L-Cysteate:2-oxoglutarate aminotransferase (EC 2.6.1.1), encoded by dys:G7050_14645 or dys:G7050_16325.
- 3-Sulfinoalanine + 2-Oxoglutarate <=> 3-Sulfinopyruvate + L-Glutamate in the cytosol. 3-Sulfino-L-Alanine:2-Oxoglutarate Aminotransferase (EC 2.6.1.1), encoded by dys:G7050_14645 or dys:G7050_16325.
- 4-methylthio 2-oxobutyrate + L-Glutamate <=> 2-Oxoglutarate + L-Methionine in the cytosol. 2-keto-4-methylthiobutyrate transamination (EC 2.6.1.5, 2.6.1.57), encoded by mdv:C5Q96_00430.
- H2O + L-Methionine + trdox <=> L-Methionine S-oxide + trdrd in the cytosol. L-methionine:oxidized-thioredoxin S-oxidoreductase (EC 1.8.4.13, 1.8.4.14), encoded by mgk:FSB76_30775.
- H2O + ATP + L-Methionine => Phosphate + PPi + S-Adenosyl-L-methionine + H+ in the cytosol. Methionine Adenosyltransferase (EC 2.5.1.6), encoded by dys:G7050_13385.
- DNA cytosine + S-Adenosyl-L-methionine <=> DNA 5-methylcytosine + S-Adenosyl-homocysteine + H+ in the cytosol. DNA (cytosine-5-)-methyltransferase (EC 2.1.1.37), encoded by cad:Curi_c08000 or fco:FCOL_05440 or mgy:MGMSRv2__4029 or dsw:QR90_05065 or osp:Odosp_1261 or sgq:SGLAD_v1c04160 or amij:EQM06_00700.
- H2O + S-Adenosyl-homocysteine <=> Adenosine + Homocysteine in the cytosol. ADENOSYLHOMOCYSTEINASE-RXN (EC 3.3.1.1), encoded by dys:G7050_09055.
- Homocysteine + 5-Methyltetrahydrofolate <=> L-Methionine + Tetrahydrofolate in the cytosol. 5-Methyltetrahydrofolate:L-homocysteine S-methyltransferase (EC 2.1.1.13), encoded by dys:G7050_03855 or daa:AKL17_2636.
- H2O + S-Adenosyl-homocysteine <=> S-Ribosylhomocysteine + Adenine in the cytosol. S-Adenosyl-L-homocysteine homocysteinylribohydrolase (EC 3.2.2.9), encoded by fln:FLA_2507.
- 5-Methylthioadenosine + H2O <=> 5-Methylthio-D-ribose + Adenine in the cytosol. 5'-methylthioadenosine nucleosidase (EC 3.2.2.16, 3.2.2.9), encoded by fln:FLA_2507.
- (2R)-3-Sulfolactate + NAD <=> NADH + H+ + 3-Sulfopyruvate in the cytosol. (R)-2-hydroxyacid:NAD+ oxidoreductase (EC 1.1.1.272, 1.1.1.337), encoded by dys:G7050_16555.
- H2O + L-Cysteine => NH3 + Pyruvate + H+ + H2S in the cytosol. L-Cysteine Hydrogen-Sulfide-Lyase (Deaminating; Pyruvate-Forming) (EC 4.1.99.1, 4.4.1.1, 4.4.1.28), encoded by fno:Fnod_0217 or tta:Theth_1508 or mvu:Metvu_0638 or dys:G7050_15230.
- L-Cystine + H2O <=> Thiocysteine + NH3 + Pyruvate in the cytosol. L-Cystine L-Cysteine-Lyase (Deaminating) (EC 4.4.1.1, 4.4.1.8), encoded by fno:Fnod_0217 or tta:Theth_1508 or dys:G7050_15230.
- H2S + O-Acetyl-L-homoserine => Homocysteine + Acetate in the cytosol. O-Acetyl-L-Homoserine:Hydrogen Sulfide S-(3-Amino-3-Carboxypropyl)Transferase (EC 2.5.1.49, 4.2.99.10), encoded by dys:G7050_13870.
- L-Homoserine + Succinyl-CoA => O-Succinyl-L-homoserine + CoA in the cytosol. Homoserine O-Succinyltransferase (EC 2.3.1.46), encoded by spdr:G6053_13125.
- Acetyl-CoA + L-Homoserine => CoA + O-Acetyl-L-homoserine in the cytosol. Acetyl-CoA:L-homoserine O-acetyltransferase (EC 2.3.1.31), encoded by spdr:G6053_13125.
- (2R)-2-azaniumyl-4-{[(2R)-2-azaniumyl-2-carboxylatoethyl]sulfanyl}butanoate + H2O => NH3 + Pyruvate + Homocysteine in the cytosol. Beta-cystathionase (EC 4.4.1.8), encoded by fno:Fnod_0217 or tta:Theth_1508 or dys:G7050_15230.
- L-Serine <=> Dehydroalanine + H2O in the cytosol. L-Serine hydro-lyase (deaminating) (EC 4.3.1.17), encoded by dys:G7050_17590.